One subsystem of AGORA2 Klebsiella pneumoniae VAKPC278, a genome-scale metabolic model of Klebsiella pneumoniae VAKPC278, version 2.01: 42 reactions and 41 genes.
Reactions are grouped by the subsystem they have in other AGORA2 strains.

- CMP + 2 H+ + Plasmenylethanolamine <=> 1-Alkenyl-2-acylglycerol + CDP-ethanolamine(1-) in the cytoplasm. R07384, encoded by Y976_RS05010 or WP_002888562.1.
- Ethanolamine => Acetaldehyde + Ammonium in the cytoplasm. Ethanolamine ammonia-lyase (EC 4.3.1.7), encoded by Y976_RS03935 or Y976_RS15625 or Y976_RS03940 or Y976_RS15630 or Y976_RS23315 or WP_004150804.1.
- Ethanolamine + phosphate => (2-Aminoethyl)phosphonate + Hydrogen peroxide in the cytoplasm. Ethanolamine phosphorylase (EC 4.99.1.-), encoded by Y976_RS10775 or Y976_RS14130 or Y976_RS13865.
- Acetyl-CoA + D-Glucosamine 1-phosphate => N-Acetyl-D-glucosamine 1-phosphate + CoA + H+ in the cytoplasm. glucosamine-1-phosphate N-acetyltransferase (EC 2.3.1.157), encoded by 1284827.3.372_5_4.peg.
- ATP + Ammonium + Undecaprenyl-diphospho-N-acetylmuramoyl-(N-acetylglucosamine)-L-alanyl-D-glutamyl-L-lysyl-D-alanyl-D-alanine => ADP + H+ + phosphate + Undecaprenyl-diphospho-N-acetylmuramoyl-(N-acetylglucosamine)-L-alanyl-D-glutaminyl-L-lysyl-D-alanyl-D-alanine in the cytoplasm. glutamine synthetase (uaaAgld) (EC 6.3.1.2), encoded by Y976_RS08755.
- Glycerol 3-phosphate + fa6coa,Iso-C16:0 CoA Isohexadecanoyl-CoA <=> 1-hexadecanoyl-sn-glycerol 3-phosphate + CoA in the cytoplasm. Hexadecanoyl(palmitoyl)-glycerol-3-phosphate O-acyltransferase, encoded by WP_002916866.1 or Y976_RS07515 or (Y976_RS23530 and Y976_RS12260).
- D-Glucosamine 1-phosphate <=> D-Glucosamine 6-phosphate in the cytoplasm. phosphoglucosamine mutase (EC 5.4.2.10), encoded by 1284827.3.611_3.peg.
- Glycerol 3-phosphate + Stearoyl-CoA (n-C18:0CoA) => 1-octadecanoyl-sn-glycerol 3-phosphate + CoA in the cytoplasm. Stearoyl-glycerol-3-phosphate O-acyltransferase, encoded by WP_002916866.1 or Y976_RS07515 or (Y976_RS12260 and Y976_RS23530).
- Glycerol 3-phosphate + Tetradecanoyl-CoA (n-C14:0CoA) <=> 1-tetradecanoyl-sn-glycerol 3-phosphate + CoA in the cytoplasm. Tetradecanoyl-CoA(myristoyl)-glycerol-3-phosphate O-acyltransferase, encoded by WP_002916866.1 or Y976_RS07515 or (Y976_RS12260 and Y976_RS23530).
- dTDP-4-dehydro-6-deoxy-alpha-D-glucose(2-) + L-glutamate => 2-Oxoglutarate + dTDP-4-amino-4,6-dideoxy-D-galactose in the cytoplasm. dTDP-4-amino-4,6-dideoxy-D-glucose transaminase (EC 2.6.1.59), encoded by Y976_RS08190.
- Acetyl-CoA + dTDP-4-amino-4,6-dideoxy-D-galactose => CoA + dTDP-4-acetamido-4,6-dideoxy-D-galactose + H+ in the cytoplasm. dTDP-4-amino-4,6-dideoxy-D-glucose acetyltransferase (EC 2.3.1.210), encoded by Y976_RS08195.
- dTDP-4-dehydro-6-deoxy-alpha-D-glucose(2-) => dTDP-4-dehydro-6-deoxy-L-mannose(2-) in the cytoplasm. DTDP-4-Dehydrorhamnose 3, 5-Epimerase (EC 5.1.3.13), no gene assigned.
- Myristoyllipoteichoic acid (n=24), linked, unsubstituted + 24 UDP-N-acetyl-alpha-D-glucosamine(2-) <=> 24 H+ + Myristoyllipoteichoic acid (n=24), linked, N-acetyl-D-glucosamine + 24 UDP in the cytoplasm. myristoyl-lipoteichoic acid synthesis (n=24), linked, N-acetylglucosamine substituted (EC 2.7.8.-), encoded by Y976_RS19205 or Y976_RS08225.
- Palmitoyllipoteichoic acid (n=24), linked, unsubstituted + 24 UDP-N-acetyl-alpha-D-glucosamine(2-) <=> 24 H+ + Palmitoyllipoteichoic acid (n=24), linked, N-acetyl-D-glucosamine + 24 UDP in the cytoplasm. palmitoyl-lipoteichoic acid synthesis (n=24), linked, N-acetylglucosamine substituted (EC 2.7.8.-), encoded by Y976_RS08225 or Y976_RS19205.
- Stearoyllipoteichoic acid (n=24), linked, unsubstituted + 24 UDP-N-acetyl-alpha-D-glucosamine(2-) <=> 24 H+ + Stearoyllipoteichoic acid (n=24), linked, N-acetyl-D-glucosamine + 24 UDP in the cytoplasm. stearoyl-lipoteichoic acid synthesis (n=24), linked, N-acetylglucosamine substituted (EC 2.7.8.-), encoded by Y976_RS08225 or Y976_RS19205.
- Anteisopentadecanoyllipoteichoic acid (n=24), linked, unsubstituted + 24 UDP-N-acetyl-alpha-D-glucosamine(2-) <=> Anteisopentadecanoyllipoteichoic acid (n=24), linked, N-acetyl-D-glucosamine + 24 H+ + 24 UDP in the cytoplasm. anteisopentadecanoyl-lipoteichoic acid synthesis (n=24), linked, N-acetylglucosamine substituted (EC 2.7.8.-), encoded by Y976_RS19205 or Y976_RS08225.
- Anteisoheptadecanoyllipoteichoic acid (n=24), linked, unsubstituted + 24 UDP-N-acetyl-alpha-D-glucosamine(2-) <=> Anteisoheptadecanoyllipoteichoic acid (n=24), linked, N-acetyl-D-glucosamine + 24 H+ + 24 UDP in the cytoplasm. anteisoheptadecanoyl-lipoteichoic acid synthesis (n=24), linked, N-acetylglucosamine substituted (EC 2.7.8.-), encoded by Y976_RS19205 or Y976_RS08225.
- Isotetradecanoyllipoteichoic acid (n=24), linked, unsubstituted + 24 UDP-N-acetyl-alpha-D-glucosamine(2-) <=> 24 H+ + Isotetradecanoyllipoteichoic acid (n=24), linked, N-acetyl-D-glucosamine + 24 UDP in the cytoplasm. isotetradecanoyl-lipoteichoic acid synthesis (n=24), linked, N-acetylglucosamine substituted (EC 2.7.8.-), encoded by Y976_RS19205 or Y976_RS08225.
- Isopentadecanoyllipoteichoic acid (n=24), linked, unsubstituted + 24 UDP-N-acetyl-alpha-D-glucosamine(2-) <=> 24 H+ + Isopentadecanoyllipoteichoic acid (n=24), linked, N-acetyl-D-glucosamine + 24 UDP in the cytoplasm. isopentadecanoyl-lipoteichoic acid synthesis (n=24), linked, N-acetylglucosamine substituted (EC 2.7.8.-), encoded by Y976_RS19205 or Y976_RS08225.
- Isohexadecanoyllipoteichoic acid (n=24), linked, unsubstituted + 24 UDP-N-acetyl-alpha-D-glucosamine(2-) <=> 24 H+ + Isohexadecanoyllipoteichoic acid (n=24), linked, N-acetyl-D-glucosamine + 24 UDP in the cytoplasm. isohexadecanoyl-lipoteichoic acid synthesis (n=24), linked, N-acetylglucosamine substituted (EC 2.7.8.-), encoded by Y976_RS19205 or Y976_RS08225.
- Isoheptadecanoyllipoteichoic acid (n=24), linked, unsubstituted + 24 UDP-N-acetyl-alpha-D-glucosamine(2-) <=> 24 H+ + Isoheptadecanoyllipoteichoic acid (n=24), linked, N-acetyl-D-glucosamine + 24 UDP in the cytoplasm. isoheptadecanoyl-lipoteichoic acid synthesis (n=24), linked, N-acetylglucosamine substituted (EC 2.7.8.-), encoded by Y976_RS08225 or Y976_RS19205.
- Peptidoglycan polymer (n-1 subunits) + Prenol-45n teichoic acid-alanine substituted <=> glycerol teichoic acid (n=45), linked, D-ala substituted + Undecaprenyl phosphate in the cytoplasm. Teichoic acid D-alanine substituted export, encoded by unknown gene and Y976_RS17000.
- UDP-N-acetyl-alpha-D-glucosamine(2-) + Undecaprenyl phosphate => UMP + Undecaprenyl diphospho N-acetyl-glucosamine in the cytoplasm. UDP-N-acetylglucosamine:undecaprenylphosphate N-acetylglucosamine -1-phosphate transferase (EC 2.7.8.33), encoded by Y976_RS19205 or Y976_RS08225.
- UDP-N-acetylmuramoyl-L-alanyl-gamma-D-glutamyl-L-lysyl-D-alanyl-D-alanine + Undecaprenyl phosphate => Undecaprenyl-diphospho-N-acetylmuramoyl-L-alanyl-gamma-D-glutamyl-L-lysyl-D-alanyl-D-alanine + UMP in the cytoplasm. phospho-N-acetylmuramoyl-pentapeptide-transferase (gamma-glutamate) (EC 2.7.8.13), encoded by Y976_RS05010 or WP_002888562.1.
- Undecaprenyl-diphospho-N-acetylmuramoyl-L-alanyl-gamma-D-glutamyl-L-lysyl-D-alanyl-D-alanine + UDP-N-acetyl-alpha-D-glucosamine(2-) => H+ + Undecaprenyl-diphospho-N-acetylmuramoyl-(N-acetylglucosamine)-L-alanyl-gamma-D-glutamyl-L-lysyl-D-alanyl-D-alanine + UDP in the cytoplasm. UDP-N-acetylglucosamine-N-acetylmuramyl-(pentapeptide)pyrophosphoryl-undecaprenol N-acetylglucosamine transferase (EC 2.4.1.227), encoded by Y976_RS04995 or WP_002888566.1.
- ATP + Ammonium + Undecaprenyl-diphospho-N-acetylmuramoyl-(N-acetylglucosamine)-L-alanyl-gamma-D-glutamyl-L-lysyl-D-alanyl-D-alanine => ADP + H+ + phosphate + Undecaprenyl-diphospho-N-acetylmuramoyl-(N-acetylglucosamine)-L-alanyl-D-isoglutaminyl-L-lysyl-D-alanyl-D-alanine in the cytoplasm. glutamine synthetase (uaaGgla) (EC 6.3.1.2), encoded by Y976_RS08755.
- Undecaprenyl phosphate + UDP-N-acetylmuramoyl-L-alanyl-D-glutamyl-meso-2,6-diaminopimeloyl-D-alanyl-D-alanine => Undecaprenyl-diphospho-N-acetylmuramoyl-L-alanyl-D-glutamyl-meso-2,6-diaminopimeloyl-D-alanyl-D-alanine + UMP in the cytoplasm. phospho-N-acetylmuramoyl-pentapeptide-transferase (meso-2,6-diaminopimelate) (EC 2.7.8.13), encoded by Y976_RS05010 or WP_002888562.1.
- UDP-N-acetyl-alpha-D-glucosamine(2-) + Undecaprenyl-diphospho-N-acetylmuramoyl-L-alanyl-D-glutamyl-meso-2,6-diaminopimeloyl-D-alanyl-D-alanine => H+ + Undecaprenyl-diphospho-N-acetylmuramoyl-(N-acetylglucosamine)-L-ala-D-glu-meso-2,6-diaminopimeloyl-D-ala-D-ala + UDP in the cytoplasm. UDP-N-acetylglucosamine-N-acetylmuramyl-(pentapeptide)pyrophosphoryl-undecaprenol N-acetylglucosamine transferase (EC 2.4.1.227), encoded by WP_002888566.1 or Y976_RS04995.
- ATP + Ammonium + Undecaprenyl-diphospho-N-acetylmuramoyl-(N-acetylglucosamine)-L-ala-D-glu-meso-2,6-diaminopimeloyl-D-ala-D-ala => ADP + H+ + phosphate + Undecaprenyl-diphospho-N-acetylmuramoyl-(N-acetylglucosamine)-L-alanyl-D-glutaminyl-meso-2,6-diaminopimeloyl-D-alanyl-D-alanine in the cytoplasm. glutamine synthetase (uaagmda) (EC 6.3.1.2), encoded by Y976_RS08755.
- Peptidoglycan polymer (n-1 subunits) + H+ + Undecaprenyl-diphospho-N-acetylmuramoyl-(N-acetylglucosamine)-L-ala-D-glu-meso-2,6-diaminopimeloyl-D-ala-D-ala => Peptidoglycan polymer (n subunits) + CO2 + Undecaprenyl diphosphate in the cytoplasm. Peptidoglycan subunit synthesis, encoded by Y976_RS10715 or Y976_RS04635.
- H2O + Undecaprenyl diphosphate => H+ + phosphate + Undecaprenyl phosphate in the cytoplasm. undecaprenyl-diphosphatase (EC 3.6.1.27), encoded by Y976_RS12270 or WP_004141974.1 or WP_004144532.1.
- Peptidoglycan polymer (n-1 subunits) + Prenol-45n teichoic acid-glucose substituted <=> glycerol teichoic acid (n=45), linked, glucose substituted + Undecaprenyl phosphate in the cytoplasm. Teichoic acid glucose substituted export, encoded by unknown gene and Y976_RS17000.
- Peptidoglycan polymer (n-1 subunits) + Prenol-45n teichoic acid <=> glycerol teichoic acid (n=45), linked, unsubstituted + Undecaprenyl phosphate in the cytoplasm. Teichoic acid unsubstituted export, encoded by unknown gene and Y976_RS17000.
- H+ + NADPH + UDP-N-acetyl-3-O-(1-carboxyvinyl)-D-glucosamine => NADP+ + UDP-N-acetylmuramate in the cytoplasm. UDP-N-acetylenolpyruvoylglucosamine reductase (EC 1.1.1.158), encoded by Y976_RS07900 or WP_002883510.1.
- L-alanine + ATP + UDP-N-acetylmuramate => ADP + H+ + phosphate + UDP-N-acetylmuramoyl-L-alanine in the cytoplasm. UDP-N-acetylmuramoyl-L-alanine synthetase (EC 6.3.2.8), encoded by Y976_RS04990 or WP_002903703.1 or WP_002895648.1.
- ATP + D-Glutamate + UDP-N-acetylmuramoyl-L-alanine => ADP + H+ + phosphate + UDP-N-acetylmuramoyl-L-alanyl-D-glutamate in the cytoplasm. UDP-N-acetylmuramoyl-L-alanyl-D-glutamate synthetase (EC 6.3.2.9), encoded by Y976_RS05005.
- ATP + L-lysine + UDP-N-acetylmuramoyl-L-alanyl-D-glutamate <=> ADP + H+ + phosphate + UDP-N-acetylmuramoyl-L-alanyl-alpha-D-glutamyl-L-lysine in the cytoplasm. UDP-N-acetylmuramoyl-L-alanyl-D-glutamate:L-lysine ligase, encoded by WP_002916490.1 or Y976_RS13100.
- meso-2,6-Diaminoheptanedioate + ATP + UDP-N-acetylmuramoyl-L-alanyl-D-glutamate => ADP + H+ + phosphate + UDP-N-acetylmuramoyl-L-alanyl-D-gamma-glutamyl-meso-2,6-diaminopimelate in the cytoplasm. UDP-N-acetylmuramoyl-L-alanyl-D-glutamyl-meso-2,6-diaminopimelate synthetase (EC 6.3.2.13), encoded by Y976_RS05020.
- D-Alanyl-D-alanine + ATP + UDP-N-acetylmuramoyl-L-alanyl-D-gamma-glutamyl-meso-2,6-diaminopimelate => ADP + H+ + phosphate + UDP-N-acetylmuramoyl-L-alanyl-D-glutamyl-meso-2,6-diaminopimeloyl-D-alanyl-D-alanine in the cytoplasm. UDP-N-acetylmuramoyl-L-alanyl-D-glutamyl-meso-2,6-diaminopimeloyl-D-alanyl-D-alanine synthetase (EC 6.3.2.15), no gene assigned.
- H+ + NADH + UDP-N-acetyl-3-O-(1-carboxyvinyl)-D-glucosamine => NAD+ + UDP-N-acetylmuramate in the cytoplasm. UDP-N-acetylmuramate:NADP+ oxidoreductase, encoded by WP_002883510.1.
- Farnesyl diphosphate + 8 Isopentenyl diphosphate => 8 Diphosphate + Undecaprenyl diphosphate in the cytoplasm. Undecaprenyl diphosphate synthase (EC 2.5.1.31), encoded by Y976_RS04520.
- 2-Octaprenyl-6-methoxy-1,4-benzoquinone + S-Adenosyl-L-methionine => 2-Octaprenyl-3-methyl-6-methoxy-1,4-benzoquinone + S-Adenosyl-L-homocysteine + H+ in the cytoplasm. URFGTT (EC 2.1.1.-), encoded by 1284827.3.5138_13.peg.

Genes: Y976_RS19205, Y976_RS08225, WP_002916490.1, Y976_RS13100, Y976_RS05010, WP_002888562.1, Y976_RS03935, Y976_RS15625, Y976_RS03940, Y976_RS15630, Y976_RS23315, WP_004150804.1, Y976_RS10775, Y976_RS14130, Y976_RS13865, 1284827.3.372_5_4.peg, Y976_RS08755, WP_002916866.1, Y976_RS07515, Y976_RS23530, Y976_RS12260, Y976_RS10715, Y976_RS04635, 1284827.3.611_3.peg, Y976_RS08195, Y976_RS08190, Y976_RS17000, Y976_RS05020, Y976_RS04995, WP_002888566.1, Y976_RS05005, Y976_RS04990, WP_002903703.1, WP_002895648.1, Y976_RS07900, WP_002883510.1, Y976_RS12270, WP_004141974.1, WP_004144532.1, Y976_RS04520, 1284827.3.5138_13.peg

Subsystem: Cell wall biosynthesis